Glycine, serine and threonine metabolism in [Clostridium] sp. CAG:571 (metagenomic species pangenome msp_0964)
Subsystem of Gut microbiome atlas model msp_0964, a genome-scale metabolic model of [Clostridium] sp. CAG:571 (metagenomic species pangenome msp_0964). It holds 9 reactions.
The model file names no subsystems; reactions are grouped by the subsystem or pathway that their identifiers have in BiGG, VMH, KEGG or MetaCyc, so a group may be only a fragment of its pathway.

- L-Serine -> NH3 + Pyruvate in the cytosol. L-serine ammonia-lyase (EC 4.2.1.13, 4.3.1.15, 4.3.1.17, 4.3.1.19), no gene assigned.
- 2-Oxoglutarate + Glycine <-> L-Glutamate + Glyoxalate in the cytosol. Glycine:2-oxoglutarate aminotransferase (EC 2.6.1.4), no gene assigned.
- ATP + L-Aspartate + H+ <-> ADP + 4-Phospho-L-aspartate in the cytosol. ATP:L-aspartate 4-phosphotransferase (EC 2.7.2.4), no gene assigned.
- NADP + Phosphate + L-Aspartate4-semialdehyde <-> NADPH + 4-Phospho-L-aspartate in the cytosol. L-Aspartate-4-semialdehyde:NADP+ oxidoreductase (phosphorylating) (EC 1.2.1.11), no gene assigned.
- L-Threonine -> NH3 + 2-Oxobutyrate in the cytosol. L-threonine ammonia-lyase (EC 4.3.1.19), no gene assigned.
- H2O + Cystathionine <-> NH3 + L-Cysteine + 2-Oxobutyrate in the cytosol. L-Cystathionine Lysteine-lyase (deaminating) (EC 4.4.1.1), no gene assigned.
- NADH + H+ + L-Aspartate4-semialdehyde -> NAD + L-Homoserine in the cytosol. L-Homoserine:NAD+ oxidoreductase (EC 1.1.1.3), no gene assigned.
- ATP + L-Homoserine -> ADP + O-Phospho-L-homoserine in the cytosol. ATP:L-homoserine O-phosphotransferase (EC 2.7.1.39), no gene assigned.
- NADPH + H+ + L-Aspartate4-semialdehyde -> NADP + L-Homoserine in the cytosol. L-Homoserine:NADP+ oxidoreductase (EC 1.1.1.3), no gene assigned.